ATP-driven transport in an organism or community that the file does not name
Subsystem of SRR9205826.asm1 (Gibbons-Lab/2021_microbiome_course_data), a genome-scale metabolic model of an organism or community that the file does not name. It holds 10 reactions and 7 genes.
The model file names no subsystems; reactions are grouped by the subsystem or pathway that their identifiers have in BiGG, VMH, KEGG or MetaCyc, so a group may be only a fragment of its pathway.

- L-Arginine [extracellular space] + ATP [cytosol] + H2O [cytosol] → ADP [cytosol] + L-Arginine [cytosol] + H+ [cytosol] + Phosphate [cytosol]. L-arginine transport via ABC system (EC 3.6.3.21), encoded by k141_67_288 or k141_75_79 or k141_8_37 or k141_93_225.
- L-Asparagine [extracellular space] + ATP [cytosol] + H2O [cytosol] → ADP [cytosol] + L-Asparagine [cytosol] + H+ [cytosol] + Phosphate [cytosol]. L-asparagine transport via ABC system, encoded by k141_67_288 or k141_8_37 or k141_93_225.
- ATP [cytosol] + Glycine [extracellular space] + H2O [cytosol] → ADP [cytosol] + Glycine [cytosol] + H+ [cytosol] + Phosphate [cytosol]. Glycine transport via ABC system, encoded by k141_67_288 or k141_8_37 or k141_93_225.
- ATP [cytosol] + H2O [cytosol] + L-Lysine [extracellular space] → ADP [cytosol] + H+ [cytosol] + L-Lysine [cytosol] + Phosphate [cytosol]. L-lysine transport via ABC system (EC 3.6.3.21), encoded by k141_67_288 or k141_8_37 or k141_93_225.
- ATP [cytosol] + H2O [cytosol] + Sodium [extracellular space] → ADP [cytosol] + H+ [cytosol] + Sodium [cytosol] + Phosphate [cytosol]. NAabc, encoded by k141_73_30 or k141_8_71.
- ATP [cytosol] + H2O [cytosol] + L-Phenylalanine [extracellular space] → ADP [cytosol] + H+ [cytosol] + L-Phenylalanine [cytosol] + Phosphate [cytosol]. PHEabc, encoded by k141_67_288 or k141_8_37 or k141_93_225.
- ATP [cytosol] + H2O [cytosol] + L-Serine [extracellular space] → ADP [cytosol] + H+ [cytosol] + Phosphate [cytosol] + L-Serine [cytosol]. L-serine transport via ABC system, encoded by k141_67_288 or k141_8_37 or k141_93_225.
- ATP [cytosol] + H2O [cytosol] + L-Threonine [extracellular space] → ADP [cytosol] + H+ [cytosol] + Phosphate [cytosol] + L-Threonine [cytosol]. L-threonine transport via ABC system, encoded by k141_23_6 or k141_67_288 or k141_8_37 or k141_93_225.
- ATP [cytosol] + H2O [cytosol] + L-Tryptophan [extracellular space] → ADP [cytosol] + H+ [cytosol] + Phosphate [cytosol] + L-Tryptophan [cytosol]. TRPabc, encoded by k141_67_288 or k141_8_37 or k141_93_225.
- ATP [cytosol] + H2O [cytosol] + L-Tyrosine [extracellular space] → ADP [cytosol] + H+ [cytosol] + Phosphate [cytosol] + L-Tyrosine [cytosol]. TYRabc, encoded by k141_67_288 or k141_8_37 or k141_93_225.